Biosynthesis of secondary metabolites - Aspergillus fischeri (part 3 of 3)
KEGG pathway nfi01110
Organism: Aspergillus fischeri (Eukaryotes > Fungi > Ascomycetes > Eurotiomycetes)
Derived from the reference map by orthology, which does not show that the pathway is active here.

[Further reactions]
* L-Glutamate 5-semialdehyde <=> L-Glutamyl 5-phosphate. L-Glutamate 5-semialdehyde + Orthophosphate + NADP+ <=> L-Glutamyl 5-phosphate + NADPH + H+ (R03313, EC 1.2.1.41). Catalysed by glutamate-5-semialdehyde dehydrogenase: NFIA_083130.
* N-Acetyl-L-glutamate 5-semialdehyde <=> N-Acetyl-L-glutamate 5-phosphate. N-Acetyl-L-glutamate 5-semialdehyde + Orthophosphate + NADP+ <=> N-Acetyl-L-glutamate 5-phosphate + NADPH + H+ (R03443, EC 1.2.1.38). Catalysed by N-acetyl-gamma-glutamyl-phosphate reductase / acetylglutamate kinase: NFIA_049240.
* L-Ornithine <=> Putrescine. L-Ornithine <=> Putrescine + CO2 (R00670, EC 4.1.1.17). Catalysed by ornithine decarboxylase: NFIA_099170, NFIA_101680, NFIA_108190.
* N-Methylputrescine <=> 1-Methylpyrrolinium. N-Methylputrescine + Oxygen + H+ <=> 1-Methylpyrrolinium + Hydrogen peroxide + Ammonia (R04027, EC 1.4.3.21). Catalysed by primary-amine oxidase: NFIA_001270, NFIA_012060, NFIA_025150, NFIA_040640, NFIA_062690, NFIA_079900.
* S-Adenosylmethioninamine + Putrescine <=> Spermidine. S-Adenosylmethioninamine + Putrescine <=> 5'-Methylthioadenosine + Spermidine (R01920, EC 2.5.1.16). Catalysed by spermidine synthase: NFIA_012010.
* sn-Glycerol 3-phosphate <=> Glycerone phosphate. sn-Glycerol 3-phosphate + NAD+ <=> Glycerone phosphate + NADH + H+ (R00842, EC 1.1.1.8). Catalysed by glycerol-3-phosphate dehydrogenase (NAD+): NFIA_022500, NFIA_083910.
* sn-Glycerol 3-phosphate <=> Glycerone phosphate. sn-Glycerol 3-phosphate + FAD <=> Glycerone phosphate + FADH2 (R00848, EC 1.1.5.3). Catalysed by glycerol-3-phosphate dehydrogenase: NFIA_016910.
* sn-Glycerol 3-phosphate <=> 1-Acyl-sn-glycerol 3-phosphate. sn-Glycerol 3-phosphate + Acyl-CoA <=> 1-Acyl-sn-glycerol 3-phosphate + CoA (R00851, EC 2.3.1.15). Catalysed by glycerol-3-phosphate O-acyltransferase / dihydroxyacetone phosphate acyltransferase: NFIA_104820.
* D-Ribulose 5-phosphate <=> D-Xylulose 5-phosphate (R01529, EC 5.1.3.1). Catalysed by ribulose-phosphate 3-epimerase: NFIA_090440.
* 4-Hydroxy-3-polyprenylbenzoate <=> 3,4-Dihydroxy-5-polyprenylbenzoate. 4-Hydroxy-3-polyprenylbenzoate + 2 Reduced [2Fe-2S] ferredoxin + Oxygen + 2 H+ <=> 3,4-Dihydroxy-5-polyprenylbenzoate + 2 Oxidized [2Fe-2S] ferredoxin + H2O (R08770, EC 1.14.15.45). Catalysed by 4-hydroxy-3-polyprenylbenzoate 5-hydroxylase / 2-methoxy-6-polyprenylphenol 4-hydroxylase: NFIA_103410.
* 3,4-Dihydroxy-5-polyprenylbenzoate <=> 3-Methoxy-4-hydroxy-5-polyprenylbenzoate. 3,4-Dihydroxy-5-polyprenylbenzoate + S-Adenosyl-L-methionine <=> 3-Methoxy-4-hydroxy-5-polyprenylbenzoate + S-Adenosyl-L-homocysteine (R08771, EC 2.1.1.114). Catalysed by polyprenyldihydroxybenzoate methyltransferase / 3-demethylubiquinol 3-O-methyltransferase: NFIA_105700.
* 3-Methoxy-4-hydroxy-5-polyprenylbenzoate <=> 2-Polyprenyl-6-methoxyphenol. 3-Methoxy-4-hydroxy-5-polyprenylbenzoate <=> 2-Polyprenyl-6-methoxyphenol + CO2 (R08772, EC 4.1.1.130). Catalysed by 4-hydroxy-3-methoxy-5-polyprenylbenzoate decarboxylase: NFIA_070860.
* 2-Polyprenyl-6-methoxyphenol <=> 2-Polyprenyl-6-methoxy-1,4-benzoquinone. 2-Polyprenyl-6-methoxyphenol + Oxygen <=> 2-Polyprenyl-6-methoxy-1,4-benzoquinone + H2O (R08773, EC 1.14.13.-). Catalysed by 4-hydroxy-3-polyprenylbenzoate 5-hydroxylase / 2-methoxy-6-polyprenylphenol 4-hydroxylase: NFIA_103410.
* 2-Polyprenyl-6-methoxy-1,4-benzoquinone <=> 2-Polyprenyl-3-methyl-6-methoxy-1,4-benzoquinone. 2-Polyprenyl-6-methoxy-1,4-benzoquinone + S-Adenosyl-L-methionine <=> 2-Polyprenyl-3-methyl-6-methoxy-1,4-benzoquinone + S-Adenosyl-L-homocysteine (R08774). Catalysed by 2-methoxy-6-polyprenyl-1,4-benzoquinol methylase: NFIA_054500.
* 2-Polyprenyl-3-methyl-6-methoxy-1,4-benzoquinone <=> 2-Polyprenyl-3-methyl-5-hydroxy-6-methoxy-1,4-benzoquinone. 2-Polyprenyl-3-methyl-6-methoxy-1,4-benzoquinone + Reduced acceptor + Oxygen <=> 2-Polyprenyl-3-methyl-5-hydroxy-6-methoxy-1,4-benzoquinone + Acceptor + H2O (R08775, EC 1.14.13.-). Catalysed by 3-demethoxyubiquinol 3-hydroxylase: NFIA_034260.
* 2-Polyprenyl-3-methyl-5-hydroxy-6-methoxy-1,4-benzoquinone <=> Ubiquinone. 2-Polyprenyl-3-methyl-5-hydroxy-6-methoxy-1,4-benzoquinone + S-Adenosyl-L-methionine <=> Ubiquinone + S-Adenosyl-L-homocysteine (R08781, EC 2.1.1.64). Catalysed by polyprenyldihydroxybenzoate methyltransferase / 3-demethylubiquinol 3-O-methyltransferase: NFIA_105700.
* 2-Polyprenyl-3-methyl-6-methoxy-1,4-benzoquinone <=> 2-Polyprenyl-3-methyl-5-hydroxy-6-methoxy-1,4-benzoquinone. 2-Polyprenyl-3-methyl-6-methoxy-1,4-benzoquinone + NADH + Oxygen <=> 2-Polyprenyl-3-methyl-5-hydroxy-6-methoxy-1,4-benzoquinone + NAD+ + H2O (R13408, EC 1.14.13.253). Catalysed by 3-demethoxyubiquinone 3-hydroxylase (NADH): NFIA_034260.
* D-Fructose 6-phosphate <=> D-Fructose 1,6-bisphosphate. ATP + D-Fructose 6-phosphate <=> ADP + D-Fructose 1,6-bisphosphate (R00756, EC 2.7.1.11). Catalysed by 6-phosphofructokinase 1: NFIA_044540.
* D-Fructose 1,6-bisphosphate <=> Glycerone phosphate + D-Glyceraldehyde 3-phosphate (R01068, EC 4.1.2.13). Catalysed by fructose-bisphosphate aldolase, class II: NFIA_065640, NFIA_076970.
* D-Glyceraldehyde 3-phosphate <=> Glycerone phosphate (R01015, EC 5.3.1.1). Catalysed by triosephosphate isomerase (TIM): NFIA_073610, NFIA_086320.
* D-Glyceraldehyde 3-phosphate <=> 3-Phospho-D-glyceroyl phosphate. D-Glyceraldehyde 3-phosphate + Orthophosphate + NAD+ <=> 3-Phospho-D-glyceroyl phosphate + NADH + H+ (R01061, EC 1.2.1.12). Catalysed by glyceraldehyde 3-phosphate dehydrogenase (phosphorylating): NFIA_040150, NFIA_041130, NFIA_096280.
* D-Glyceraldehyde 3-phosphate + D-Fructose 6-phosphate <=> D-Erythrose 4-phosphate + D-Xylulose 5-phosphate. D-Fructose 6-phosphate + D-Glyceraldehyde 3-phosphate <=> D-Erythrose 4-phosphate + D-Xylulose 5-phosphate (R01067, EC 2.2.1.1). Catalysed by transketolase: NFIA_012000, NFIA_060590.
* D-Glyceraldehyde 3-phosphate + Sedoheptulose 7-phosphate <=> D-Xylulose 5-phosphate + D-Ribose 5-phosphate. Sedoheptulose 7-phosphate + D-Glyceraldehyde 3-phosphate <=> D-Ribose 5-phosphate + D-Xylulose 5-phosphate (R01641, EC 2.2.1.1). Catalysed by transketolase: NFIA_012000, NFIA_060590.
* D-Ribose 5-phosphate <=> 5-Phospho-alpha-D-ribose 1-diphosphate. ATP + D-Ribose 5-phosphate <=> AMP + 5-Phospho-alpha-D-ribose 1-diphosphate (R01049, EC 2.7.6.1). Catalysed by ribose-phosphate pyrophosphokinase: NFIA_026920, NFIA_063980, NFIA_105300.
* D-Ribose 5-phosphate <=> D-Ribulose 5-phosphate (R01056, EC 5.3.1.6). Catalysed by ribose 5-phosphate isomerase A: NFIA_056380; ribose 5-phosphate isomerase B: NFIA_086330.
* D-Glyceraldehyde 3-phosphate + Sedoheptulose 7-phosphate <=> D-Erythrose 4-phosphate + D-Fructose 6-phosphate. Sedoheptulose 7-phosphate + D-Glyceraldehyde 3-phosphate <=> D-Erythrose 4-phosphate + D-Fructose 6-phosphate (R08575, EC 2.2.1.2). Catalysed by transaldolase: NFIA_078100.
* D-Fructose 6-phosphate <=> D-Fructose 1,6-bisphosphate. D-Fructose 1,6-bisphosphate + H2O <=> D-Fructose 6-phosphate + Orthophosphate (R00762, EC 3.1.3.11). Catalysed by fructose-1,6-bisphosphatase I: NFIA_105220.
* L-2-Aminoadipate <=> 2-Oxoadipate. L-2-Aminoadipate + 2-Oxoglutarate <=> 2-Oxoadipate + L-Glutamate (R01939, EC 2.6.1.39). Catalysed by aromatic amino acid aminotransferase I / 2-aminoadipate transaminase: NFIA_088830.
* 2-Oxoadipate <=> Glutaryl-CoA. 2-Oxoadipate + CoA + NAD+ <=> Glutaryl-CoA + CO2 + NADH + H+ (R01933, EC 1.2.1.-). Catalysed by dihydrolipoyl dehydrogenase: NFIA_034470; 2-oxoglutarate dehydrogenase E2 component (dihydrolipoamide succinyltransferase): NFIA_071820.
* Glutaryl-CoA <=> Crotonoyl-CoA. Glutaryl-CoA + Electron-transferring flavoprotein <=> Crotonoyl-CoA + Reduced electron-transferring flavoprotein + CO2 (R02488, EC 1.3.8.6). Catalysed by glutaryl-CoA dehydrogenase: NFIA_071210.
* L-2-Aminoadipate <=> L-2-Aminoadipate adenylate. L-2-Aminoadipate + ATP <=> L-2-Aminoadipate adenylate + Diphosphate (R03098, EC 1.2.1.95). Catalysed by L-2-aminoadipate reductase: NFIA_105160.
* L-2-Aminoadipate adenylate <=> alpha-Aminoadipoyl-S-acyl enzyme. L-2-Aminoadipate adenylate + Holo-Lys2 <=> alpha-Aminoadipoyl-S-acyl enzyme + AMP (R04863, EC 1.2.1.95). Catalysed by L-2-aminoadipate reductase: NFIA_105160.
* alpha-Aminoadipoyl-S-acyl enzyme <=> L-2-Aminoadipate 6-semialdehyde. alpha-Aminoadipoyl-S-acyl enzyme + NADPH + H+ <=> L-2-Aminoadipate 6-semialdehyde + Holo-Lys2 + NADP+ (R04390, EC 1.2.1.95). Catalysed by L-2-aminoadipate reductase: NFIA_105160.
* N6-(L-1,3-Dicarboxypropyl)-L-lysine <=> L-Lysine. N6-(L-1,3-Dicarboxypropyl)-L-lysine + NAD+ + H2O <=> L-Lysine + 2-Oxoglutarate + NADH + H+ (R00715, EC 1.5.1.7). Catalysed by saccharopine dehydrogenase (NAD+, L-lysine forming): NFIA_065620.
* L-2-Aminoadipate 6-semialdehyde <=> N6-(L-1,3-Dicarboxypropyl)-L-lysine. N6-(L-1,3-Dicarboxypropyl)-L-lysine + NADP+ + H2O <=> L-Glutamate + L-2-Aminoadipate 6-semialdehyde + NADPH + H+ (R02315, EC 1.5.1.10). Catalysed by saccharopine dehydrogenase (NADP+, L-glutamate forming): NFIA_105250.
* Cephalosporin C <=> (7R)-7-(5-Carboxy-5-oxopentanoyl)aminocephalosporinate. Cephalosporin C + H2O + Oxygen <=> (7R)-7-(5-Carboxy-5-oxopentanoyl)aminocephalosporinate + Ammonia + Hydrogen peroxide (R07400, EC 1.4.3.3). Catalysed by D-amino-acid oxidase: NFIA_004660, NFIA_073030, NFIA_075980.
* Indole <=> L-Tryptophan. L-Serine + Indole <=> L-Tryptophan + H2O (R00674, EC 4.2.1.20). Catalysed by tryptophan synthase beta chain: NFIA_055160.
* S-Adenosyl-L-methionine <=> S-Adenosylmethioninamine. S-Adenosyl-L-methionine + H+ <=> S-Adenosylmethioninamine + CO2 (R00178, EC 4.1.1.50). Catalysed by S-adenosylmethionine decarboxylase: NFIA_038450.
* L-Arginine <=> Urea + L-Ornithine. L-Arginine + H2O <=> L-Ornithine + Urea (R00551, EC 3.5.3.1). Catalysed by arginase: NFIA_065870.
* Urea <=> Urea-1-carboxylate. ATP + Urea + HCO3- <=> ADP + Orthophosphate + Urea-1-carboxylate (R00774, EC 6.3.4.6). Catalysed by urea/guanidine carboxylase: NFIA_009890.
* Agmatine <=> N-Carbamoylputrescine. Agmatine + H2O <=> N-Carbamoylputrescine + Ammonia (R01416, EC 3.5.3.12). Catalysed by agmatine deiminase: NFIA_099150.
* Prephenate <=> 3-(4-Hydroxyphenyl)pyruvate. Prephenate + NADP+ <=> 3-(4-Hydroxyphenyl)pyruvate + CO2 + NADPH + H+ (R01730, EC 1.3.1.13). Catalysed by prephenate dehydrogenase (NADP+): NFIA_085830.
* Isocitrate <=> 2-Oxoglutarate. Isocitrate + NAD+ <=> 2-Oxoglutarate + CO2 + NADH + H+ (R00709, EC 1.1.1.41). Catalysed by isocitrate dehydrogenase (NAD+): NFIA_012760, NFIA_052000.
* Isocitrate <=> Oxalosuccinate. Isocitrate + NADP+ <=> Oxalosuccinate + NADPH + H+ (R01899, EC 1.1.1.42). Catalysed by isocitrate dehydrogenase: NFIA_068460.
* Oxalosuccinate <=> 2-Oxoglutarate. Oxalosuccinate <=> 2-Oxoglutarate + CO2 (R00268, EC 1.1.1.42). Catalysed by isocitrate dehydrogenase: NFIA_068460.
* (S)-Malate <=> Fumarate. (S)-Malate <=> Fumarate + H2O (R01082, EC 4.2.1.2). Catalysed by fumarate hydratase, class II: NFIA_048750.
* D-Glucose 1-phosphate <=> ADP-glucose. ADP-glucose + H2O <=> AMP + D-Glucose 1-phosphate (R00951, EC 3.6.1.21). Catalysed by ADP-sugar diphosphatase: NFIA_079060.
* D-Glucose 1-phosphate <=> alpha-D-Glucose 6-phosphate (R00959, EC 5.4.2.2). Catalysed by phosphoglucomutase: NFIA_034490, NFIA_065490.
* alpha-D-Glucose 6-phosphate <=> beta-D-Glucose 6-phosphate (R02739, EC 5.1.3.15, 5.3.1.9). Catalysed by glucose-6-phosphate 1-epimerase: NFIA_107290; glucose-6-phosphate isomerase: NFIA_085240.
* beta-D-Glucose 6-phosphate <=> D-Glucono-1,5-lactone 6-phosphate. beta-D-Glucose 6-phosphate + NADP+ <=> D-Glucono-1,5-lactone 6-phosphate + NADPH + H+ (R02736, EC 1.1.1.363, 1.1.1.49). Catalysed by glucose-6-phosphate 1-dehydrogenase: NFIA_068650.
* D-Glucono-1,5-lactone 6-phosphate <=> 6-Phospho-D-gluconate. D-Glucono-1,5-lactone 6-phosphate + H2O <=> 6-Phospho-D-gluconate (R02035, EC 3.1.1.31). Catalysed by 6-phosphogluconolactonase: NFIA_021660.
* 6-Phospho-D-gluconate <=> D-Ribulose 5-phosphate. 6-Phospho-D-gluconate + NADP+ <=> D-Ribulose 5-phosphate + CO2 + NADPH + H+ (R01528, EC 1.1.1.44). Catalysed by 6-phosphogluconate dehydrogenase: NFIA_053740, NFIA_054380.
* 6-Phospho-D-gluconate <=> D-Ribulose 5-phosphate. 6-Phospho-D-gluconate + NAD+ <=> D-Ribulose 5-phosphate + CO2 + NADH + H+ (R10221, EC 1.1.1.343). Catalysed by 6-phosphogluconate dehydrogenase: NFIA_053740, NFIA_054380.
* beta-D-Glucose 6-phosphate <=> D-Glucono-1,5-lactone 6-phosphate. beta-D-Glucose 6-phosphate + NAD+ <=> D-Glucono-1,5-lactone 6-phosphate + NADH + H+ (R10907, EC 1.1.1.363). Catalysed by glucose-6-phosphate 1-dehydrogenase: NFIA_068650.
* alpha-D-Glucose 6-phosphate <=> beta-D-Fructose 6-phosphate (R02740, EC 5.3.1.9). Catalysed by glucose-6-phosphate isomerase: NFIA_085240.
* alpha-D-Glucose 6-phosphate <=> D-Fructose 6-phosphate (R13199, EC 5.3.1.9). Catalysed by glucose-6-phosphate isomerase: NFIA_085240.
* D-Glucose 1-phosphate <=> D-Glucose 6-phosphate (R08639, EC 5.4.2.2). Catalysed by phosphoglucomutase: NFIA_034490, NFIA_065490.
* D-Glucose 6-phosphate <=> D-Glucose. ATP + D-Glucose <=> ADP + D-Glucose 6-phosphate (R00299, EC 2.7.1.1). Catalysed by hexokinase: NFIA_025000, NFIA_032670, NFIA_048520, NFIA_050510, NFIA_082630, NFIA_091590.
* D-Glucono-1,5-lactone <=> D-Gluconic acid. D-Glucono-1,5-lactone + H2O <=> D-Gluconic acid (R01519, EC 3.1.1.17). Catalysed by gluconolactonase: NFIA_095940.
* D-Gluconic acid <=> 6-Phospho-D-gluconate. ATP + D-Gluconic acid <=> ADP + 6-Phospho-D-gluconate (R01737, EC 2.7.1.12). Catalysed by gluconokinase: NFIA_104200.
* D-Glucose 6-phosphate <=> D-Fructose 6-phosphate (R00771, EC 5.3.1.9). Catalysed by glucose-6-phosphate isomerase: NFIA_085240.
* D-Glucose 6-phosphate <=> 1D-myo-Inositol 3-phosphate (R07324, EC 5.5.1.4). Catalysed by myo-inositol-1-phosphate synthase: NFIA_033320.
* 1D-myo-Inositol 3-phosphate <=> myo-Inositol. 1D-myo-Inositol 3-phosphate + H2O <=> myo-Inositol + Orthophosphate (R01187, EC 3.1.3.25). Catalysed by myo-inositol-1(or 4)-monophosphatase: NFIA_006520, NFIA_013940.
* myo-Inositol <=> 2,4,6/3,5-Pentahydroxycyclohexanone. myo-Inositol + NAD+ <=> 2,4,6/3,5-Pentahydroxycyclohexanone + NADH + H+ (R01183, EC 1.1.1.18). Catalysed by myo-inositol 2-dehydrogenase / D-chiro-inositol 1-dehydrogenase: NFIA_003850, NFIA_085630.
* Starch <=> D-Glucose 1-phosphate. Starch + Orthophosphate <=> Amylose + D-Glucose 1-phosphate (R02111, EC 2.4.1.1). Catalysed by glycogen phosphorylase: NFIA_012630; glycogen debranching enzyme: NFIA_022510.
* Starch <=> Maltose + Dextrin. Starch <=> Dextrin + Maltose (R02112, EC 3.2.1.1). Catalysed by alpha-amylase: NFIA_001710, NFIA_010270, NFIA_032970, NFIA_035590, NFIA_060450, NFIA_088650, NFIA_105920.
* Maltodextrin <=> Maltose. Maltodextrin + H2O <=> Maltose (R11262, EC 3.2.1.1). Catalysed by alpha-amylase: NFIA_001710, NFIA_010270, NFIA_032970, NFIA_035590, NFIA_060450, NFIA_088650, NFIA_105920.
* alpha,alpha-Trehalose <=> D-Glucose. alpha,alpha-Trehalose + H2O <=> 2 D-Glucose (R00010, EC 3.2.1.28). Catalysed by alpha,alpha-trehalase: NFIA_102830; alpha,alpha-trehalase: NFIA_003440.
* L-Homoserine <=> O-Succinyl-L-homoserine. Succinyl-CoA + L-Homoserine <=> CoA + O-Succinyl-L-homoserine (R01777, EC 2.3.1.46). Catalysed by homoserine O-acetyltransferase/O-succinyltransferase: NFIA_080050.
* O-Succinyl-L-homoserine <=> Succinate + L-Cystathionine. O-Succinyl-L-homoserine + L-Cysteine <=> L-Cystathionine + Succinate (R03260, EC 2.5.1.48). Catalysed by cystathionine gamma-synthase: NFIA_071710.
* Succinate <=> Succinyl-CoA. GTP + Succinate + CoA <=> GDP + Orthophosphate + Succinyl-CoA (R00432, EC 6.2.1.4). Catalysed by succinyl-CoA synthetase alpha subunit: NFIA_014810, NFIA_036970; succinyl-CoA synthetase beta subunit: NFIA_028840, NFIA_045340.
* Succinate <=> Succinyl-CoA. ITP + Succinate + CoA <=> IDP + Orthophosphate + Succinyl-CoA (R00727, EC 6.2.1.4). Catalysed by succinyl-CoA synthetase alpha subunit: NFIA_014810, NFIA_036970; succinyl-CoA synthetase beta subunit: NFIA_028840, NFIA_045340.
* Succinate <=> Fumarate. Quinone + Succinate <=> Hydroquinone + Fumarate (R02164, EC 1.3.5.1). Catalysed by succinate dehydrogenase (ubiquinone) flavoprotein subunit: NFIA_069350; succinate dehydrogenase (ubiquinone) iron-sulfur subunit: NFIA_076860; succinate dehydrogenase (ubiquinone) cytochrome b560 subunit: NFIA_001520, NFIA_077630; succinate dehydrogenase (ubiquinone) membrane anchor subunit: NFIA_009730.
* L-Threonine <=> Glycine. L-Threonine <=> Glycine + Acetaldehyde (R00751, EC 4.1.2.48). Catalysed by threonine aldolase: NFIA_027830, NFIA_060300, NFIA_090170.
* L-Threonine <=> 2-Oxobutanoate. L-Threonine <=> 2-Oxobutanoate + Ammonia (R00996, EC 4.3.1.19). Catalysed by threonine dehydratase: NFIA_062780, NFIA_108060; L-serine/L-threonine ammonia-lyase: NFIA_018580, NFIA_108360.
* Fe-coproporphyrin III <=> Coproporphyrin III. Fe-coproporphyrin III + 2 H+ <=> Coproporphyrin III + Fe2+ (R11329, EC 4.99.1.9). Catalysed by protoporphyrin/coproporphyrin ferrochelatase: NFIA_079520.
* Aminofructose 6-phosphate <=> Iminoerythrose 4-phosphate. Aminofructose 6-phosphate + D-Ribose 5-phosphate <=> Iminoerythrose 4-phosphate + Sedoheptulose 7-phosphate (R06590, EC 2.2.1.1). Catalysed by transketolase: NFIA_012000, NFIA_060590.
* Cadaverine <=> 5-Aminopentanal. Cadaverine + H2O + Oxygen <=> 5-Aminopentanal + Ammonia + Hydrogen peroxide (R06740, EC 1.4.3.21). Catalysed by primary-amine oxidase: NFIA_001270, NFIA_012060, NFIA_025150, NFIA_040640, NFIA_062690, NFIA_079900.
* Links Fusarinine C and Triacetylfusarinine C. Fusarinine C + 3 Acetyl-CoA <=> Triacetylfusarinine C + 3 CoA (R13755, EC 2.3.1.-). Catalysed by fusarinine C N2-transacetylase: NFIA_005890.
* AMP <=> ADP. ADP + H2O <=> AMP + Orthophosphate (R00122, EC 3.6.1.5). Catalysed by Golgi apyrase: NFIA_076250.
* AMP <=> ADP. ATP + AMP <=> 2 ADP (R00127, EC 2.7.4.3). Catalysed by adenylate kinase: NFIA_017220; adenylate kinase: NFIA_037480.
* AMP <=> IMP. AMP + H2O <=> IMP + Ammonia (R00181, EC 3.5.4.6). Catalysed by AMP deaminase: NFIA_096550.
* IMP <=> 1-(5'-Phosphoribosyl)-5-formamido-4-imidazolecarboxamide. IMP + H2O <=> 1-(5'-Phosphoribosyl)-5-formamido-4-imidazolecarboxamide (R01127, EC 3.5.4.10). Catalysed by phosphoribosylaminoimidazolecarboxamide formyltransferase / IMP cyclohydrolase: NFIA_108500.
* IMP <=> Xanthosine 5'-phosphate. IMP + NAD+ + H2O <=> Xanthosine 5'-phosphate + NADH + H+ (R01130, EC 1.1.1.205). Catalysed by IMP dehydrogenase: NFIA_035970.
* Xanthosine <=> Xanthine. Xanthosine + Orthophosphate <=> Xanthine + alpha-D-Ribose 1-phosphate (R02297, EC 2.4.2.1). Catalysed by purine-nucleoside phosphorylase: NFIA_051890.
* AMP <=> ADP. Nucleoside triphosphate + AMP <=> NDP + ADP (R00333, EC 2.7.4.10). Catalysed by nucleoside-triphosphate--adenylate kinase: NFIA_021230.
* L-Asparagine <=> L-Aspartate. L-Asparagine + H2O <=> L-Aspartate + Ammonia (R00485, EC 3.5.1.1). Catalysed by L-asparaginase: NFIA_021840, NFIA_081060.
* Sulfate <=> Adenylyl sulfate. ATP + Sulfate <=> Diphosphate + Adenylyl sulfate (R00529, EC 2.7.7.4). Catalysed by sulfate adenylyltransferase: NFIA_070730.
* L-Asparagine <=> L-Aspartate. ATP + L-Aspartate + L-Glutamine + H2O <=> AMP + Diphosphate + L-Asparagine + L-Glutamate (R00578, EC 6.3.5.4). Catalysed by asparagine synthase (glutamine-hydrolysing): NFIA_109340.
* N-Acetylornithine <=> L-Ornithine. N-Acetylornithine + H2O <=> Acetate + L-Ornithine (R00669, EC 3.5.1.16). Catalysed by acetylornithine deacetylase: NFIA_052450.
* Ethanol <=> Acetaldehyde. Ethanol + NADP+ <=> Acetaldehyde + NADPH + H+ (R00746, EC 1.1.1.2). Catalysed by alcohol dehydrogenase (NADP+): NFIA_015880, NFIA_065400, NFIA_096110, NFIA_114710.
* Ethanol <=> Acetaldehyde. Ethanol + NAD+ <=> Acetaldehyde + NADH + H+ (R00754, EC 1.1.1.1). Catalysed by S-(hydroxymethyl)glutathione dehydrogenase / alcohol dehydrogenase: NFIA_033340; alcohol dehydrogenase, propanol-preferring: NFIA_025350, NFIA_036880, NFIA_045020, NFIA_081330, NFIA_086270, NFIA_113720.
* 5-Phosphoribosylamine <=> 5-Phospho-alpha-D-ribose 1-diphosphate. 5-Phosphoribosylamine + Diphosphate + L-Glutamate <=> L-Glutamine + 5-Phospho-alpha-D-ribose 1-diphosphate + H2O (R01072, EC 2.4.2.14). Catalysed by amidophosphoribosyltransferase: NFIA_050270.
* L-Leucine <=> 4-Methyl-2-oxopentanoate. L-Leucine + 2-Oxoglutarate <=> 4-Methyl-2-oxopentanoate + L-Glutamate (R01090, EC 2.6.1.42). Catalysed by branched-chain amino acid aminotransferase: NFIA_022950, NFIA_085800, NFIA_109980.
* Butanoyl-CoA <=> Crotonoyl-CoA. Butanoyl-CoA + FAD <=> FADH2 + Crotonoyl-CoA (R01175, EC 1.3.3.6, 1.3.8.7). Catalysed by acyl-CoA oxidase: NFIA_027340; acyl-CoA dehydrogenase: NFIA_027790, NFIA_036620; short-chain 2-methylacyl-CoA dehydrogenase: NFIA_010570.
* alpha-D-Glucose <=> beta-D-Glucose (R01602, EC 5.1.3.3). Catalysed by aldose 1-epimerase: NFIA_064110, NFIA_071470.
* beta-D-Glucose <=> beta-D-Glucose 6-phosphate. ATP + beta-D-Glucose <=> ADP + beta-D-Glucose 6-phosphate (R01600, EC 2.7.1.1). Catalysed by hexokinase: NFIA_025000, NFIA_032670, NFIA_048520, NFIA_050510, NFIA_082630, NFIA_091590.
* Apo-[acyl-carrier protein] <=> Acyl-carrier protein. CoA + Apo-[acyl-carrier protein] <=> Adenosine 3',5'-bisphosphate + Acyl-carrier protein (R01625, EC 2.7.8.7). Catalysed by holo-[acyl-carrier protein] synthase: NFIA_029350.
* alpha-D-Glucose <=> alpha-D-Glucose 6-phosphate. ATP + alpha-D-Glucose <=> ADP + alpha-D-Glucose 6-phosphate (R01786, EC 2.7.1.1). Catalysed by hexokinase: NFIA_025000, NFIA_032670, NFIA_048520, NFIA_050510, NFIA_082630, NFIA_091590.
* Homoisocitrate <=> 2-Oxoadipate. Homoisocitrate + NAD+ <=> 2-Oxoadipate + CO2 + NADH + H+ (R01934, EC 1.1.1.87). Catalysed by homoisocitrate dehydrogenase: NFIA_053070.
* 2-Hexaprenyl-3-methyl-5-hydroxy-6-methoxy-1,4-benzoquinone <=> Ubiquinone-6. 2-Hexaprenyl-3-methyl-5-hydroxy-6-methoxy-1,4-benzoquinone + S-Adenosyl-L-methionine <=> Ubiquinone-6 + S-Adenosyl-L-homocysteine (R02175, EC 2.1.1.64). Catalysed by polyprenyldihydroxybenzoate methyltransferase / 3-demethylubiquinol 3-O-methyltransferase: NFIA_105700.
* N-Acetylornithine <=> N-Acetyl-L-glutamate 5-semialdehyde. N-Acetylornithine + 2-Oxoglutarate <=> N-Acetyl-L-glutamate 5-semialdehyde + L-Glutamate (R02283, EC 2.6.1.11). Catalysed by acetylornithine aminotransferase: NFIA_087610.
* Prunasin <=> Mandelonitrile. Prunasin + H2O <=> Mandelonitrile + D-Glucose (R02558, EC 3.2.1.21). Catalysed by beta-glucosidase: NFIA_009040, NFIA_010690, NFIA_060550, NFIA_064710; beta-glucosidase: NFIA_000750, NFIA_007920, NFIA_018950, NFIA_027390, NFIA_050080, NFIA_054350, NFIA_057590, NFIA_057910, NFIA_060370, NFIA_080070, NFIA_080180, NFIA_095760, NFIA_098520, NFIA_100430, NFIA_112660.
* (R,R)-Butane-2,3-diol <=> (R)-Acetoin. (R,R)-Butane-2,3-diol + NAD+ <=> (R)-Acetoin + NADH + H+ (R02946, EC 1.1.1.4). Catalysed by (R,R)-butanediol dehydrogenase / meso-butanediol dehydrogenase / diacetyl reductase: NFIA_041650.
* Prunasin <=> Amygdalin. Prunasin + D-Glucose <=> Amygdalin + H2O (R02985, EC 3.2.1.21). Catalysed by beta-glucosidase: NFIA_009040, NFIA_010690, NFIA_060550, NFIA_064710; beta-glucosidase: NFIA_000750, NFIA_007920, NFIA_018950, NFIA_027390, NFIA_050080, NFIA_054350, NFIA_057590, NFIA_057910, NFIA_060370, NFIA_080070, NFIA_080180, NFIA_095760, NFIA_098520, NFIA_100430, NFIA_112660.
* (S)-3-Hydroxybutanoyl-CoA <=> Crotonoyl-CoA. (S)-3-Hydroxybutanoyl-CoA <=> Crotonoyl-CoA + H2O (R03026, EC 4.2.1.17). Catalysed by enoyl-CoA hydratase: NFIA_086240, NFIA_094670.
* (S)-2-Methylbutanoyl-CoA <=> 2-Methylbut-2-enoyl-CoA. (S)-2-Methylbutanoyl-CoA + Acceptor <=> 2-Methylbut-2-enoyl-CoA + Reduced acceptor (R03172, EC 1.3.8.5, 1.3.8.7). Catalysed by acyl-CoA dehydrogenase: NFIA_027790, NFIA_036620; short-chain 2-methylacyl-CoA dehydrogenase: NFIA_010570.
* Links (S)-2-Methylbutanoyl-CoA and CoA. (S)-2-Methylbutanoyl-CoA + Enzyme N6-(dihydrolipoyl)lysine <=> CoA + [Dihydrolipoyllysine-residue (2-methylpropanoyl)transferase] S-(2-methylbutanoyl)dihydrolipoyllysine (R03174, EC 2.3.1.168). Catalysed by 2-oxoisovalerate dehydrogenase E2 component (dihydrolipoyl transacylase): NFIA_104230.
* Lathosterol <=> 5alpha-Cholest-8-en-3beta-ol (R03353, EC 5.3.3.5). Catalysed by cholestenol Delta-isomerase: NFIA_001440, NFIA_010320.
* 5-Phosphoribosylamine <=> 5'-Phosphoribosylglycinamide. ATP + 5-Phosphoribosylamine + Glycine <=> ADP + Orthophosphate + 5'-Phosphoribosylglycinamide (R04144, EC 6.3.4.13). Catalysed by phosphoribosylamine--glycine ligase / phosphoribosylformylglycinamidine cyclo-ligase: NFIA_051280.
* 5'-Phosphoribosylglycinamide <=> 5'-Phosphoribosyl-N-formylglycinamide. 10-Formyltetrahydrofolate + 5'-Phosphoribosylglycinamide <=> Tetrahydrofolate + 5'-Phosphoribosyl-N-formylglycinamide (R04325, EC 2.1.2.2). Catalysed by phosphoribosylglycinamide formyltransferase: NFIA_086170.
* 5'-Phosphoribosyl-N-formylglycinamide <=> 2-(Formamido)-N1-(5'-phosphoribosyl)acetamidine. ATP + 5'-Phosphoribosyl-N-formylglycinamide + L-Glutamine + H2O <=> ADP + Orthophosphate + 2-(Formamido)-N1-(5'-phosphoribosyl)acetamidine + L-Glutamate (R04463, EC 6.3.5.3). Catalysed by phosphoribosylformylglycinamidine synthase: NFIA_039380.
* 2-(Formamido)-N1-(5'-phosphoribosyl)acetamidine <=> Aminoimidazole ribotide. ATP + 2-(Formamido)-N1-(5'-phosphoribosyl)acetamidine <=> ADP + Orthophosphate + Aminoimidazole ribotide (R04208, EC 6.3.3.1). Catalysed by phosphoribosylamine--glycine ligase / phosphoribosylformylglycinamidine cyclo-ligase: NFIA_051280.
* 1-(5-Phospho-D-ribosyl)-5-amino-4-imidazolecarboxylate <=> Aminoimidazole ribotide. 1-(5-Phospho-D-ribosyl)-5-amino-4-imidazolecarboxylate <=> Aminoimidazole ribotide + CO2 (R04209, EC 4.1.1.21). Catalysed by phosphoribosylaminoimidazole carboxylase: NFIA_103710.
* 1-(5-Phospho-D-ribosyl)-5-amino-4-imidazolecarboxylate <=> 1-(5'-Phosphoribosyl)-5-amino-4-(N-succinocarboxamide)-imidazole. ATP + 1-(5-Phospho-D-ribosyl)-5-amino-4-imidazolecarboxylate + L-Aspartate <=> ADP + Orthophosphate + 1-(5'-Phosphoribosyl)-5-amino-4-(N-succinocarboxamide)-imidazole (R04591, EC 6.3.2.6). Catalysed by phosphoribosylaminoimidazole-succinocarboxamide synthase: NFIA_071050.
* 1-(5'-Phosphoribosyl)-5-amino-4-(N-succinocarboxamide)-imidazole <=> 1-(5'-Phosphoribosyl)-5-amino-4-imidazolecarboxamide. 1-(5'-Phosphoribosyl)-5-amino-4-(N-succinocarboxamide)-imidazole <=> Fumarate + 1-(5'-Phosphoribosyl)-5-amino-4-imidazolecarboxamide (R04559, EC 4.3.2.2). Catalysed by adenylosuccinate lyase: NFIA_087140.
* 1-(5'-Phosphoribosyl)-5-amino-4-imidazolecarboxamide <=> 1-(5'-Phosphoribosyl)-5-formamido-4-imidazolecarboxamide. 10-Formyltetrahydrofolate + 1-(5'-Phosphoribosyl)-5-amino-4-imidazolecarboxamide <=> Tetrahydrofolate + 1-(5'-Phosphoribosyl)-5-formamido-4-imidazolecarboxamide (R04560, EC 2.1.2.3). Catalysed by phosphoribosylaminoimidazolecarboxamide formyltransferase / IMP cyclohydrolase: NFIA_108500.
* (2S,3S)-3-Hydroxy-2-methylbutanoyl-CoA <=> 2-Methylbut-2-enoyl-CoA. (2S,3S)-3-Hydroxy-2-methylbutanoyl-CoA <=> 2-Methylbut-2-enoyl-CoA + H2O (R04204, EC 4.2.1.17). Catalysed by enoyl-CoA hydratase: NFIA_086240, NFIA_094670.
* Homoisocitrate <=> (Z)-But-1-ene-1,2,4-tricarboxylate. Homoisocitrate <=> (Z)-But-1-ene-1,2,4-tricarboxylate + H2O (R04371, EC 4.2.1.36). Catalysed by homoaconitate hydratase: NFIA_078420.
* 2-Octaprenyl-3-methyl-5-hydroxy-6-methoxy-1,4-benzoquinone <=> Ubiquinone-8. 2-Octaprenyl-3-methyl-5-hydroxy-6-methoxy-1,4-benzoquinone + S-Adenosyl-L-methionine <=> Ubiquinone-8 + S-Adenosyl-L-homocysteine (R05614, EC 2.1.1.64). Catalysed by 2-polyprenyl-6-hydroxyphenyl methylase / 3-demethylubiquinone-9 3-methyltransferase: NFIA_105700.
* Lathosterol <=> 7-Dehydrocholesterol. Lathosterol + 2 Ferrocytochrome b5 + Oxygen + 2 H+ <=> 7-Dehydrocholesterol + 2 Ferricytochrome b5 + 2 H2O (R07215, EC 1.14.19.20). Catalysed by Delta7-sterol 5-desaturase: NFIA_032490, NFIA_051710, NFIA_094510.
* Diplopterol <=> Squalene. Squalene + H2O <=> Diplopterol (R07323, EC 4.2.1.129). Catalysed by squalene-hopene/tetraprenyl-beta-curcumene cyclase: NFIA_112770, NFIA_112850.
* 1,7-Dimethylxanthine <=> 1,7-Dimethyluric acid. 1,7-Dimethylxanthine + Oxygen + H2O <=> 1,7-Dimethyluric acid + Hydrogen peroxide (R07977, EC 1.17.3.2). Catalysed by xanthine dehydrogenase/oxidase: NFIA_094210, NFIA_105140.
* meso-2,3-Butanediol <=> (S)-Acetoin. meso-2,3-Butanediol + NAD+ <=> (S)-Acetoin + NADH + H+ (R10504, EC 1.1.1.-). Catalysed by (R,R)-butanediol dehydrogenase / meso-butanediol dehydrogenase / diacetyl reductase: NFIA_041650.
* Very-long-chain (3R)-3-hydroxyacyl-CoA <=> Very-long-chain 3-oxoacyl-CoA. Very-long-chain (3R)-3-hydroxyacyl-CoA + NADP+ <=> Very-long-chain 3-oxoacyl-CoA + NADPH + H+ (R10826, EC 1.1.1.330). Catalysed by 17beta-estradiol 17-dehydrogenase / very-long-chain 3-oxoacyl-CoA reductase: NFIA_086780.
* Very-long-chain (3R)-3-hydroxyacyl-CoA <=> Very-long-chain trans-2,3-dehydroacyl-CoA. Very-long-chain (3R)-3-hydroxyacyl-CoA <=> Very-long-chain trans-2,3-dehydroacyl-CoA + H2O (R10827, EC 4.2.1.134). Catalysed by very-long-chain (3R)-3-hydroxyacyl-CoA dehydratase: NFIA_067410, NFIA_105790.
* Very-long-chain trans-2,3-dehydroacyl-CoA <=> Very-long-chain acyl-CoA. Very-long-chain acyl-CoA + NADP+ <=> Very-long-chain trans-2,3-dehydroacyl-CoA + NADPH + H+ (R10828, EC 1.3.1.93). Catalysed by very-long-chain enoyl-CoA reductase: NFIA_105330.
* UDP-glucose <=> D-Glucose 1-phosphate. UTP + D-Glucose 1-phosphate <=> Diphosphate + UDP-glucose (R00289, EC 2.7.7.9). Catalysed by UTP--glucose-1-phosphate uridylyltransferase: NFIA_114560.
* UDP-glucose <=> Amylose. UDP-glucose + Amylose <=> UDP + Amylose (R00292, EC 2.4.1.11). Catalysed by glycogen synthase: NFIA_039600; glycogenin: NFIA_019190.
* D-Fructose <=> D-Fructose 6-phosphate. ATP + D-Fructose <=> ADP + D-Fructose 6-phosphate (R00760, EC 2.7.1.1). Catalysed by hexokinase: NFIA_025000, NFIA_032670, NFIA_048520, NFIA_050510, NFIA_082630, NFIA_091590.
* Sucrose <=> D-Fructose. Sucrose + H2O <=> D-Fructose + D-Glucose (R00801, EC 3.2.1.20, 3.2.1.26). Catalysed by alpha-glucosidase: NFIA_009180, NFIA_060440, NFIA_069880, NFIA_086850, NFIA_105900; beta-fructofuranosidase: NFIA_033540, NFIA_051560.
* UDP-glucose <=> alpha,alpha'-Trehalose 6-phosphate. UDP-glucose + alpha-D-Glucose 6-phosphate <=> UDP + alpha,alpha'-Trehalose 6-phosphate (R02737, EC 2.4.1.15). Catalysed by trehalose 6-phosphate synthase: NFIA_030270, NFIA_058890, NFIA_072590, NFIA_080820; trehalose 6-phosphate synthase/phosphatase: NFIA_071540.
* alpha,alpha'-Trehalose 6-phosphate <=> alpha,alpha-Trehalose. alpha,alpha'-Trehalose 6-phosphate + H2O <=> alpha,alpha-Trehalose + Orthophosphate (R02778, EC 3.1.3.12). Catalysed by trehalose 6-phosphate synthase/phosphatase: NFIA_071540.
* (S)-3-Methyl-2-oxopentanoic acid + Enzyme N6-(lipoyl)lysine <=> [Dihydrolipoyllysine-residue (2-methylpropanoyl)transferase] S-(2-methylbutanoyl)dihydrolipoyllysine + CO2 (R04225, EC 1.2.4.4). Catalysed by 2-oxoisovalerate dehydrogenase E1 component subunit alpha: NFIA_054480; 2-oxoisovalerate dehydrogenase E1 component subunit beta: NFIA_002400.
* Episterol + 2 Ferrocytochrome b5 + Oxygen + 2 H+ <=> 5,7,24(28)-Ergostatrienol + 2 Ferricytochrome b5 + 2 H2O (R07505). Catalysed by Delta7-sterol 5-desaturase: NFIA_032490, NFIA_051710, NFIA_094510.
* Enzyme N6-(dihydrolipoyl)lysine + NAD+ <=> Enzyme N6-(lipoyl)lysine + NADH + H+ (R07618, EC 1.8.1.4). Catalysed by dihydrolipoyl dehydrogenase: NFIA_034470.

[Other genes on the map]
* NFIA_047900: pyruvate decarboxylase, putative [K01568; EC 4.1.1.1]
* NFIA_066190: pyruvate decarboxylase [K01568; EC 4.1.1.1]
* NFIA_064690: acyl-CoA:6-aminopenicillanic-acid- acyltransferase, putative [K19200]
* NFIA_055090: aminotransferase, putative [K20247; EC 4.4.1.36]
* NFIA_088480: aminotransferase, putative [K20247; EC 4.4.1.36]
* NFIA_024900: alpha,alpha-trehalose phosphate synthase subunit TPS3, putative [K22337]
* NFIA_080830: alpha,alpha-trehalose phosphate synthase subunit, putative [K22337]

[Modules complete in this genome]
* Valine/isoleucine biosynthesis, pyruvate => valine / 2-oxobutanoate => isoleucine (M00019)
* Shikimate pathway, phosphoenolpyruvate + erythrose-4P => chorismate (M00022)
* Tryptophan biosynthesis, chorismate => tryptophan (M00023)
* C10-C20 isoprenoid biosynthesis, non-plant eukaryotes (M00367)
* Histidine biosynthesis, PRPP => histidine (M00026)
* Glyoxylate cycle (M00012)
* Ergocalciferol biosynthesis, FPP => ergosterol/ergocalciferol (M00102)
* Threonine biosynthesis, aspartate => homoserine => threonine (M00018)
* C5 isoprenoid biosynthesis, mevalonate pathway (M00095)
* Leucine biosynthesis, 2-oxoisovalerate => 2-oxoisocaproate (M00432)
* Heme biosynthesis, animals and fungi, glycine => heme (M00868)
* Fumitremorgin alkaloid biosynthesis, tryptophan + proline => fumitremorgin C/A (M00786)
* Ergothioneine biosynthesis, fungi, histidine => ergothioneine (M01061)
* Ferricrocin biosynthesis, ornithine => ferricrocin (M01070)
* Fusarinine C biosynthesis, ornithine => fusarinine C (M01071)

[Related pathways]
* Glycolysis / Gluconeogenesis; Citrate cycle (TCA cycle); Pentose phosphate pathway; Ascorbate and aldarate metabolism; Cutin, suberine and wax biosynthesis; Steroid biosynthesis; Ubiquinone and other terpenoid-quinone biosynthesis; Arginine biosynthesis; Purine metabolism; Caffeine metabolism; Alanine, aspartate and glutamate metabolism; Aflatoxin biosynthesis; Glycine, serine and threonine metabolism; Monobactam biosynthesis; Cysteine and methionine metabolism; Valine, leucine and isoleucine degradation; Valine, leucine and isoleucine biosynthesis; Lysine biosynthesis; Penicillin and cephalosporin biosynthesis; Carbapenem biosynthesis; Histidine metabolism; Tryptophan metabolism; Phenylalanine, tyrosine and tryptophan biosynthesis; Indole diterpene alkaloid biosynthesis; Staurosporine biosynthesis; Phosphonate and phosphinate metabolism; Cyanoamino acid metabolism; Starch and sucrose metabolism; Glycerophospholipid metabolism; alpha-Linolenic acid metabolism; Glyoxylate and dicarboxylate metabolism; Butanoate metabolism; Riboflavin metabolism; Pantothenate and CoA biosynthesis; Porphyrin metabolism; Terpenoid backbone biosynthesis; Diterpenoid biosynthesis; Carotenoid biosynthesis; Sesquiterpenoid and triterpenoid biosynthesis; Biosynthesis of various other secondary metabolites; Biosynthesis of various antibiotics; Biosynthesis of various plant secondary metabolites; Biosynthesis of siderophore group nonribosomal peptides
